One subsystem of Synechocystis sp. PCC 6803 (matthiaskoenig/cy3sbml), a genome-scale metabolic model of Synechocystis sp. PCC 6803: 9 reactions and 8 genes.

1. 3-methyl-2-oxobutanoate hydroxymethyltransferase, EC 2.1.2.11
   3-Methyl-2-oxobutanoate + H2O + 5,10-Methylenetetrahydrofolate -> 2-Dehydropantoate + 5,6,7,8-Tetrahydrofolate  (cytosol)
   Genes: panB

2. 2-dehydropantoate 2-reductase, EC 1.1.1.169
   2-Dehydropantoate + H+ + Nicotinamide adenine dinucleotide phosphate - reduced -> Nicotinamide adenine dinucleotide phosphate + (R)-Pantoate  (cytosol)

3. Pantothenate synthase, EC 6.3.2.1
   Beta-Alanine + ATP + (R)-Pantoate -> AMP + H+ + (R)-Pantothenate + Diphosphate  (cytosol)
   Genes: panC_kcy

4. Pantothenate kinase, EC 2.7.1.33
   ATP + (R)-Pantothenate -> D-4'-Phosphopantothenate + ADP + H+  (cytosol)
   Genes: slr0812

5. Phosphopantothenate-cysteine ligase, EC 6.3.2.5
   D-4'-Phosphopantothenate + CTP + L-Cysteine -> N-((R)-4-Phosphopantothenoyl)-L-cysteine + CDP + H+ + Phosphate  (cytosol)
   Genes: dfp

6. Phosphopantothenoylcysteine decarboxylase, EC 4.1.1.36
   N-((R)-4-Phosphopantothenoyl)-L-cysteine + H+ -> CO2 + Pantetheine 4'-phosphate  (cytosol)
   Genes: dfp

7. Pantetheine-phosphate adenylyltransferase, EC 2.7.7.3
   ATP + H+ + Pantetheine 4'-phosphate <-> Dephospho-CoA + Diphosphate  (cytosol)
   Genes: kdtB

8. Dephospho-CoA kinase, EC 2.7.1.24
   ATP + Dephospho-CoA -> ADP + Coenzyme A + H+  (cytosol)
   Genes: slr0553

9. NAD kinase, EC 2.7.1.23
   ATP + Nicotinamide adenine dinucleotide -> ADP + H+ + Nicotinamide adenine dinucleotide phosphate  (cytosol)
   Genes: sll1415 or slr0400

Genes: slr0553, panB, sll1415, slr0400, panC_kcy, slr0812, dfp, kdtB

Subsystem: Pantothenate and CoA biosynthesis